Cardiolipin Biosynthesis CL(11:0/i-17:0/i-18:0/i-21:0) (SMP0188525)

Organism: Homo sapiens
Category: Metabolite Pathway / Metabolic

Summary
Cardiolipin (CL) is an important component of the inner mitochondrial membrane where it constitutes about 20% of the total lipid composition. It is essential for the optimal function of numerous enzymes that are involved in mitochondrial energy metabolism (Wikipedia). Cardiolipin biosynthesis occurs mainly in the mitochondria, but there also exists an alternative synthesis route for CDP-diacylglycerol that takes place in the endoplasmic reticulum. This second route may supplement this pathway. All membrane-localized enzymes are coloured dark green in the image. First, dihydroxyacetone phosphate (or glycerone phosphate) from glycolysis is used by the cytosolic enzyme glycerol-3-phosphate dehydrogenase [NAD(+)] to synthesize sn-glycerol 3-phosphate. Second, the mitochondrial outer membrane enzyme glycerol-3-phosphate acyltransferase esterifies an acyl-group to the sn-1 position of sn-glycerol 3-phosphate to form 1-acyl-sn-glycerol 3-phosphate (lysophosphatidic acid or LPA). Third, the enzyme 1-acyl-sn-glycerol-3-phosphate acyltransferase converts LPA into phosphatidic acid (PA or 1,2-diacyl-sn-glycerol 3-phosphate) by esterifying an acyl-group to the sn-2 position of the glycerol backbone. PA is then transferred to the inner mitochondrial membrane to continue cardiolipin synthesis. Fourth, magnesium-dependent phosphatidate cytidylyltransferase catalyzes the conversion of PA into CDP-diacylglycerol. Fifth, CDP-diacylglycerol--glycerol-3-phosphate 3-phosphatidyltransferase synthesizes phosphatidylglycerophosphate (PGP). Sixth, phosphatidylglycerophosphatase and protein-tyrosine phosphatase dephosphorylates PGP to form phosphatidylglycerol (PG). Last, cardiolipin synthase catalyzes the synthesis of cardiolipin by transferring a phosphatidyl group from a second CDP-diacylglycerol to PG. It requires a divalent metal cation cofactor.

Reactions among these elements
1. Dihydroxyacetone phosphate + NADH => Glycerol 3-phosphate + NAD; enzyme: Glycerol-3-phosphate dehydrogenase [NAD(+)], cytoplasmic (GPD1)

Proteins
Glycerol-3-phosphate dehydrogenase [NAD(+)], cytoplasmic (GPD1, P21695); 1-Acyl-sn-glycerol-3-phosphate acyltransferase epsilon (AGPAT5, Q9NUQ2); Phosphatidate cytidylyltransferase 2 (CDS2, O95674); CDP-diacylglycerol--glycerol-3-phosphate 3-phosphatidyltransferase, mitochondrial (PGS1, Q32NB8); Phosphatidylglycerophosphatase and protein-tyrosine phosphatase 1 (PTPMT1, Q8WUK0); Cardiolipin synthase (CRLS1, Q9UJA2); Glycerol-3-phosphate acyltransferase

Genes in the diagram
GPAM

Metabolites
CDP-DG(i-18:0/i-21:0); Coenzyme A; Cytidine monophosphate; Cytidine triphosphate; Dihydroxyacetone phosphate; Glycerol 3-phosphate; Hydrogen Ion; Isoheptadecanoyl-CoA; NAD; NADH; PG(16:0/16:0); Phosphate; Pyrophosphate; Undecanoyl-CoA; Water

References
PMID 16678169, PMID 21173190, PMID 22409430, PMID 16460752, PMID 24549054, PMID 7772607, PMID 14702039, PMID 17974005